One subsystem of 2702.97 (emmamglass/Gardnerella_Pangenome), a genome-scale metabolic model of Gardnerella vaginalis: 6 reactions and 11 genes.
The model file names no subsystems; reactions are grouped by the subsystem or pathway that their identifiers have in BiGG, VMH, KEGG or MetaCyc, so a group may be only a fragment of its pathway.
The model names genes by KEGG entries, such as tto:Thethe_01622. These are probably homologs, not this organism's own genes.

1. Hexokinase, EC 2.7.1.1, 2.7.1.2
   D-Glucose + ATP <=> D-glucose-6-phosphate + ADP + H+  (cytosol)
   Genes: tto:Thethe_01622 or gvg:HMPREF0421_20174 or art:Arth_0580 or cth:Cthe_0390 or gvg:HMPREF0421_20897 or pmo:Pmob_0855

2. Dttp:Alpha-D-Glucose-1-Phosphate Thymidylyltransferase, EC 2.7.7.24
   Glucose-1-phosphate + TTP <=> dTDPglucose + PPi  (cytosol)
   Genes: gvg:HMPREF0421_20399

3. Dtdp-Glucose 4,6-Dehydratase, EC 4.2.1.46
   dTDPglucose => H2O + dTDP-4-oxo-6-deoxy-D-glucose  (cytosol)
   Genes: gvg:HMPREF0421_20401

4. dTDP-4-dehydro-6-deoxy-D-glucose 3,5-epimerase, EC 5.1.3.13
   dTDP-4-oxo-6-deoxy-D-glucose <=> dTDP-4-oxo-L-rhamnose  (cytosol)
   Genes: mhos:CXR34_13810

5. 1D-myo-inositol-3-phosphate lyase (isomerizing), EC 5.5.1.4
   6-O-phosphonato-alpha-D-glucopyranose => Inositol 3-phosphate  (cytosol)
   Genes: gvg:HMPREF0421_20264

6. Myo-Inositol-1(Or 4)-Monophosphatase, EC 3.1.3.25
   H2O + Inositol 3-phosphate => Phosphate + L-Inositol  (cytosol)
   Genes: gvg:HMPREF0421_20796

Genes: tto:Thethe_01622, gvg:HMPREF0421_20174, art:Arth_0580, cth:Cthe_0390, gvg:HMPREF0421_20897, pmo:Pmob_0855, gvg:HMPREF0421_20399, mhos:CXR34_13810, gvg:HMPREF0421_20264, gvg:HMPREF0421_20401, gvg:HMPREF0421_20796

Subsystem: Streptomycin biosynthesis